Cardiolipin Biosynthesis CL(8:0/16:0/20:0/i-20:0) (SMP0684301)

Organism: Rattus norvegicus
Category: Metabolite Pathway / Metabolic
Propagated by homology from SMP0234468

Description:
Cardiolipin (CL) is an important component of the inner mitochondrial membrane where it constitutes about 20% of the total lipid composition. It is essential for the optimal function of numerous enzymes that are involved in mitochondrial energy metabolism (Wikipedia). Cardiolipin biosynthesis occurs mainly in the mitochondria, but there also exists an alternative synthesis route for CDP-diacylglycerol that takes place in the endoplasmic reticulum. This second route may supplement this pathway. All membrane-localized enzymes are coloured dark green in the image. First, dihydroxyacetone phosphate (or glycerone phosphate) from glycolysis is used by the cytosolic enzyme glycerol-3-phosphate dehydrogenase [NAD(+)] to synthesize sn-glycerol 3-phosphate. Second, the mitochondrial outer membrane enzyme glycerol-3-phosphate acyltransferase esterifies an acyl-group to the sn-1 position of sn-glycerol 3-phosphate to form 1-acyl-sn-glycerol 3-phosphate (lysophosphatidic acid or LPA). Third, the enzyme 1-acyl-sn-glycerol-3-phosphate acyltransferase converts LPA into phosphatidic acid (PA or 1,2-diacyl-sn-glycerol 3-phosphate) by esterifying an acyl-group to the sn-2 position of the glycerol backbone. PA is then transferred to the inner mitochondrial membrane to continue cardiolipin synthesis. Fourth, magnesium-dependent phosphatidate cytidylyltransferase catalyzes the conversion of PA into CDP-diacylglycerol. Fifth, CDP-diacylglycerol--glycerol-3-phosphate 3-phosphatidyltransferase synthesizes phosphatidylglycerophosphate (PGP). Sixth, phosphatidylglycerophosphatase and protein-tyrosine phosphatase dephosphorylates PGP to form phosphatidylglycerol (PG). Last, cardiolipin synthase catalyzes the synthesis of cardiolipin by transferring a phosphatidyl group from a second CDP-diacylglycerol to PG. It requires a divalent metal cation cofactor.

References:
PMID 15057822, PMID 22673903, PMID 15489334, PMID 15632090